One subsystem of AGORA2 Streptococcus mutans TCI 243, a genome-scale metabolic model of Streptococcus mutans TCI 243, version 2.01: 6 reactions and 10 genes.

1. D-Glyceraldehyde 3-phosphate phosphatase
   L-arginine + Glyceraldehyde 3-phosphate <-> H+ + L-N2-(2-Carboxyethyl)arginine + phosphate  (cytosol)
   Genes: KAO_RS0107070 or WP_002266964.1 or KAO_RS0106855 or murA

2. Carboxylic Acid Dissociation, EC 4.2.1.1
   CO2 + H2O <-> H+ + Bicarbonate  (cytosol)
   Genes: (KAO_RS0101395 or I6L88_RS01765 or KAO_RS0107155) or WP_002262519.1

3. alcohol:NAD+ oxidoreductase
   2-Hydroxymethylnaphthalene + NAD+ <-> 2-Naphthaldehyde + H+ + NADH  (cytosol)
   Genes: KAO_RS0100655 or KAO_RS0108340

4. alcohol:NAD+ oxidoreductase
   1-Hydroxymethylnaphthalene + NAD+ <-> 1-Naphthaldehyde + H+ + NADH  (cytosol)
   Genes: KAO_RS0108340 or KAO_RS0100655

5. primary_alcohol:NAD+ oxidoreductase
   Primary alcohol + NAD+ <-> Aldehyde + H+ + NADH  (cytosol)
   Genes: KAO_RS0108340 or KAO_RS0100655

6. Secondary_alcohol:NAD+ oxidoreductase
   Secondary alcohol + NAD+ <-> H+ + Ketone + NADH  (cytosol)
   Genes: KAO_RS0100655 or KAO_RS0108340

Subsystem: Miscellaneous